Amino sugar and nucleotide sugar metabolism in Campylobacter fetus subsp. testudinum
Subsystem of 1507806.50 (emmamglass/PATHGENN), a genome-scale metabolic model of Campylobacter fetus subsp. testudinum. It holds 16 reactions and 17 genes.
The model file names no subsystems; reactions are grouped by the subsystem or pathway that their identifiers have in BiGG, VMH, KEGG or MetaCyc, so a group may be only a fragment of its pathway.
The model names genes by KEGG entries, such as simp:C6571_06295. These are probably homologs, not this organism's own genes.

1. CDP-4-dehydro-3,6-dideoxy-D-glucose:NAD+ 3-oxydoreductase (rxn02432_c), EC 1.17.1.1
   CDP-4-dehydro-3,6-dideoxy-D-glucose + H2O + NAD ⇌ NADH + CDP-4-dehydro-6-deoxy-D-glucose + H+  (cytosol)
   Genes: simp:C6571_06295

2. CDP-4-dehydro-3,6-dideoxy-D-glucose:NADP+ 3-oxydoreductase (rxn02433_c), EC 1.17.1.1
   NADP + H2O + CDP-4-dehydro-3,6-dideoxy-D-glucose ⇌ NADPH + H+ + CDP-4-dehydro-6-deoxy-D-glucose  (cytosol)
   Genes: simp:C6571_06295

3. chitobiose N-acetylglucosaminohydrolase (rxn15005_c), EC 3.2.1.52
   Chitobiose + H2O ⇌ 2 N-Acetyl-beta-D-glucosamine  (cytosol)
   Genes: camp:CFT03427_0766 or gdj:Gdia_1396

4. phosphoenolpyruvate:2,4-bis(acetylamino)-2,4,6-trideoxy-beta-L-altropyranose transferase (phosphate-hydrolysing, 2,7-acetylamino-transfering, 2-carboxy-2-oxoethyl-forming) (rxn16682_c), EC 2.5.1.97
   2,4-Bis(acetamido)-2,4,6-trideoxy-beta-L-altropyranose + H2O + Phosphoenolpyruvate → 5,7-Bis(acetylamino)-3,5,7,9-tetradeoxy-L-glycero-alpha-L-manno-2-nonulopyranosonic acid + Phosphate  (cytosol)
   Genes: camp:CFT03427_1513

5. CTP:pseudaminate cytidylyltransferase (rxn16684_c), EC 2.7.7.81
   CTP + 5,7-Bis(acetylamino)-3,5,7,9-tetradeoxy-L-glycero-alpha-L-manno-2-nonulopyranosonic acid → CMP-5,7-diacetamido-3,5,7,9-tetradeoxy-L-glycero-alpha-L-manno-non-2-ulopyranosonate + PPi + H+  (cytosol)
   Genes: cfp:CR44_07645

6. rxn04703 (rxn04703_c), EC 1.1.1.-
   UDP-N-acetyl-D-galactosamine + H2O + 2 NAD ⇌ UDP-N-acetyl-D-galactosaminuronic acid + 2 NADH + 3 H+  (cytosol)
   Genes: camp:CFT03427_1360

7. Phosphoglucosamine Mutase (rxn32450_c), EC 5.4.2.10
   D-Glucosamine phosphate ⇌ D-Glucosamine1-phosphate  (cytosol)
   Genes: camp:CFT03427_1663

8. Glucosamine-1-Phosphate N-Acetyltransferase (rxn30020_c), EC 2.3.1.157
   D-Glucosamine1-phosphate + Acetyl-CoA → CoA + H+ + N-Acetyl-D-glucosamine1-phosphate  (cytosol)
   Genes: camp:CFT03427_0742

9. Udp-N-Acetylglucosamine Diphosphorylase (rxn30068_c), EC 2.7.7.23
   N-Acetyl-D-glucosamine1-phosphate + UTP ⇌ PPi + UDP-N-acetylglucosamine  (cytosol)
   Genes: camp:CFT03427_0742

10. Udp-N-Acetylglucosamine Hydro-Lyase (Inverting; Udp-2-Acetamido-2,6-Dideoxy-Beta-L-Arabino-Hexos-4-Ulose-Forming) (rxn16543_c), EC 4.2.1.115
   UDP-N-acetylglucosamine → UDP-2-acetamido-2,6-dideoxy-beta-L-arabino-4-hexulose + H2O  (cytosol)
   Genes: gtk:GT3570_15280 or camp:CFT03427_1585

11. Udp-4-Amino-4,6-Dideoxy-N-Acetyl-Beta-L-Altrosamine:2-Oxoglutarate Aminotransferase (rxn16666_c), EC 2.6.1.92
   UDP-2-acetamido-4-amino-2,4,6-trideoxy-beta-L-altrose + 2-Oxoglutarate ⇌ L-Glutamate + UDP-2-acetamido-2,6-dideoxy-beta-L-arabino-4-hexulose  (cytosol)
   Genes: psyt:DSAG12_01861 or camp:CFT03427_1526

12. rxn07474 (rxn07474_c), EC 2.6.1.87, 2.6.1.92
   UDP-L-Ara4O + L-Glutamate ⇌ UDP-L-Ara4N + 2-Oxoglutarate  (cytosol)
   Genes: hpak:JT17_03390 or nsa:Nitsa_0395

13. Phosphoenolpyruvate:Udp-N-Acetyl-D-Glucosamine 1-Carboxyvinyl-Transferase (rxn00461_c), EC 2.5.1.7
   UDP-N-acetylglucosamine + Phosphoenolpyruvate → UDP-N-acetylglucosamine enolpyruvate + Phosphate  (cytosol)
   Genes: camp:CFT03427_0884

14. UDP-N-acetylmuramate:NADP+ oxidoreductase (rxn02285_c), EC 1.1.1.158, 1.3.1.98
   UDP-MurNAc + NADP ⇌ NADPH + H+ + UDP-N-acetylglucosamine enolpyruvate  (cytosol)
   Genes: camp:CFT03427_0214

15. UDP-N-acetylmuramate:NADP+ oxidoreductase (rxn02284_c), EC 1.1.1.158, 1.3.1.98
   UDP-MurNAc + NAD ⇌ NADH + H+ + UDP-N-acetylglucosamine enolpyruvate  (cytosol)
   Genes: camp:CFT03427_0214

16. acetyl-CoA:UDP-4-amino-4,6-dideoxy-N-acetyl-beta-L-altrosamine 4-N-acetyltransferase (rxn16683_c), EC 2.3.1.-, 2.3.1.202
   Acetyl-CoA + UDP-2-acetamido-4-amino-2,4,6-trideoxy-beta-L-altrose → UDP-2,4-bis(acetamido)-2,4,6-trideoxy-beta-L-altropyranose + CoA + H+  (cytosol)
   Genes: camp:CFT03427_1586